Pentose phosphate pathway - Synechococcus sp. WH 7803
KEGG pathway syx00030
Organism: Synechococcus sp. WH 7803 (Prokaryotes > Bacteria > Cyanobacteriota > Synechococcus)
Derived from the reference map by orthology, which does not show that the pathway is active here.
Class: Metabolism > Carbohydrate metabolism

## Pentose phosphate pathway (Pentose phosphate cycle) (module M00004, complete in this genome)
1. beta-D-Glucose 6-phosphate => D-Glucono-1,5-lactone 6-phosphate. beta-D-Glucose 6-phosphate + NADP+ <=> D-Glucono-1,5-lactone 6-phosphate + NADPH + H+ (R02736, EC 1.1.1.363, 1.1.1.49). Catalysed by glucose-6-phosphate 1-dehydrogenase: zwf (SynWH7803_1561). Alternatively: beta-D-Glucose 6-phosphate + NAD+ <=> D-Glucono-1,5-lactone 6-phosphate + NADH + H+ (R10907, EC 1.1.1.363). Catalysed by glucose-6-phosphate 1-dehydrogenase: zwf.
2. D-Glucono-1,5-lactone 6-phosphate => 6-Phospho-D-gluconate. D-Glucono-1,5-lactone 6-phosphate + H2O <=> 6-Phospho-D-gluconate (R02035, EC 3.1.1.31). Catalysed by 6-phosphogluconolactonase: pgl (SynWH7803_1296).
3. 6-Phospho-D-gluconate => D-Ribulose 5-phosphate. 6-Phospho-D-gluconate + NADP+ <=> D-Ribulose 5-phosphate + CO2 + NADPH + H+ (R01528, EC 1.1.1.44). Catalysed by 6-phosphogluconate dehydrogenase: gnd (SynWH7803_1297). Alternatively: 6-Phospho-D-gluconate + NAD+ <=> D-Ribulose 5-phosphate + CO2 + NADH + H+ (R10221, EC 1.1.1.343). Catalysed by 6-phosphogluconate dehydrogenase: gnd.
4. D-Ribulose 5-phosphate <=> D-Xylulose 5-phosphate (R01529, EC 5.1.3.1). Catalysed by ribulose-phosphate 3-epimerase: rpe (SynWH7803_1301).
5. From the product of step 3: D-Ribulose 5-phosphate <=> D-Ribose 5-phosphate. D-Ribose 5-phosphate <=> D-Ribulose 5-phosphate (R01056, EC 5.3.1.6). Catalysed by ribose 5-phosphate isomerase A: rpiA (SynWH7803_2066).
6. D-Ribose 5-phosphate + D-Xylulose 5-phosphate <=> Sedoheptulose 7-phosphate + D-Glyceraldehyde 3-phosphate. Sedoheptulose 7-phosphate + D-Glyceraldehyde 3-phosphate <=> D-Ribose 5-phosphate + D-Xylulose 5-phosphate (R01641, EC 2.2.1.1). Catalysed by transketolase: tktA (SynWH7803_0195).
7. Sedoheptulose 7-phosphate + D-Glyceraldehyde 3-phosphate <=> D-Erythrose 4-phosphate + D-Fructose 6-phosphate (R08575, EC 2.2.1.2). Catalysed by transaldolase: tal (SynWH7803_0634).
8. D-Erythrose 4-phosphate + D-Xylulose 5-phosphate <=> D-Fructose 6-phosphate + D-Glyceraldehyde 3-phosphate. D-Fructose 6-phosphate + D-Glyceraldehyde 3-phosphate <=> D-Erythrose 4-phosphate + D-Xylulose 5-phosphate (R01067, EC 2.2.1.1). Catalysed by transketolase: tktA.
9. D-Fructose 6-phosphate <=> alpha-D-Glucose 6-phosphate. alpha-D-Glucose 6-phosphate <=> D-Fructose 6-phosphate (R13199, EC 5.3.1.9). Catalysed by glucose-6-phosphate isomerase: pgi (SynWH7803_1259).
10. alpha-D-Glucose 6-phosphate <=> beta-D-Glucose 6-phosphate (R02739, EC 5.3.1.9). Catalysed by glucose-6-phosphate isomerase: pgi.

## Further reactions
- D-Fructose 1,6-bisphosphate <=> D-Glyceraldehyde 3-phosphate. D-Fructose 1,6-bisphosphate <=> Glycerone phosphate + D-Glyceraldehyde 3-phosphate (R01068, EC 4.1.2.13). Catalysed by fructose-bisphosphate aldolase, class II: cbbA (SynWH7803_1145); fructose-bisphosphate aldolase, class I: fbaB (SynWH7803_2152).
- 2-Dehydro-3-deoxy-6-phospho-D-gluconate <=> D-Glyceraldehyde 3-phosphate + Pyruvate (R05605, EC 4.1.2.14). Catalysed by 2-dehydro-3-deoxyphosphogluconate aldolase / (4S)-4-hydroxy-2-oxoglutarate aldolase: kdgA (SynWH7803_0356).
- D-Ribose 5-phosphate <=> 5-Phospho-alpha-D-ribose 1-diphosphate. ATP + D-Ribose 5-phosphate <=> AMP + 5-Phospho-alpha-D-ribose 1-diphosphate (R01049, EC 2.7.6.1). Catalysed by ribose-phosphate pyrophosphokinase: prs (SynWH7803_1553).
- D-Xylulose 5-phosphate => D-Glyceraldehyde 3-phosphate. D-Xylulose 5-phosphate + Orthophosphate <=> Acetyl phosphate + D-Glyceraldehyde 3-phosphate + H2O (R01621, EC 4.1.2.9). Catalysed by xylulose-5-phosphate/fructose-6-phosphate phosphoketolase: SynWH7803_0209.
- D-Fructose 1,6-bisphosphate => D-Fructose 6-phosphate. D-Fructose 1,6-bisphosphate + H2O <=> D-Fructose 6-phosphate + Orthophosphate (R00762, EC 3.1.3.11). Catalysed by fructose-1,6-bisphosphatase II / sedoheptulose-1,7-bisphosphatase: glpX (SynWH7803_1300).
- alpha-D-Glucose 6-phosphate <=> beta-D-Fructose 6-phosphate (R02740, EC 5.3.1.9). Catalysed by glucose-6-phosphate isomerase: pgi.
- D-Glucono-1,5-lactone => D-Gluconic acid. D-Glucono-1,5-lactone + H2O <=> D-Gluconic acid (R01519, EC 3.1.1.17). Catalysed by gluconolactonase: SynWH7803_0722.
- D-Ribose <=> D-Ribose 5-phosphate. ATP + D-Ribose <=> ADP + D-Ribose 5-phosphate (R01051, EC 2.7.1.15). Catalysed by ribokinase: rbsK (SynWH7803_0794).
- alpha-D-Ribose 1-phosphate <=> D-Ribose 5-phosphate (R01057, EC 5.4.2.2). Catalysed by phosphoglucomutase: pmg (SynWH7803_2164).
- beta-D-Glucose <=> D-Glucono-1,5-lactone. beta-D-Glucose + NAD+ <=> D-Glucono-1,5-lactone + NADH + H+ (R01520, EC 1.1.1.47). Catalysed by glucose 1-dehydrogenase: gdh (SynWH7803_0725).
- beta-D-Glucose <=> D-Glucono-1,5-lactone. beta-D-Glucose + NADP+ <=> D-Glucono-1,5-lactone + NADPH + H+ (R01521, EC 1.1.1.47). Catalysed by glucose 1-dehydrogenase: gdh.
- 2-Deoxy-D-ribose 5-phosphate <=> D-Glyceraldehyde 3-phosphate. 2-Deoxy-D-ribose 5-phosphate <=> D-Glyceraldehyde 3-phosphate + Acetaldehyde (R01066, EC 4.1.2.4). Catalysed by deoxyribose-phosphate aldolase: deoC (SynWH7803_0577).
- Deoxyribose <=> 2-Deoxy-D-ribose 5-phosphate. 2-Deoxy-D-ribose 5-phosphate + ADP <=> Deoxyribose + ATP (R02750, EC 2.7.1.15). Catalysed by ribokinase: rbsK.

## Modules complete in this genome
- Pentose phosphate pathway (Pentose phosphate cycle) (M00004)
- PRPP biosynthesis, ribose-5P => PRPP (M00005)
- Pentose phosphate pathway, oxidative phase, glucose-6P => ribulose-5P (M00006)
- Pentose phosphate pathway, non-oxidative phase, fructose-6P => ribose-5P (M00007)
